Metabolic pathways - Xenorhabdus nematophila ATCC 19061 (part 3 of 8)
KEGG pathway xne01100
Organism: Xenorhabdus nematophila ATCC 19061 (Prokaryotes > Bacteria > Enterobacteria > Xenorhabdus)
The steps and any description are KEGG's general ones. This genome's genes are matched to them by orthology.

Methionine biosynthesis, aspartate => homoserine => methionine (module M00017, complete in this genome)
2. 4-Phospho-L-aspartate <=> L-Aspartate 4-semialdehyde. Reaction R02291 (asd), as in step 2 of module M00016.
3. L-Aspartate 4-semialdehyde <=> L-Homoserine. L-Homoserine + NAD+ <=> L-Aspartate 4-semialdehyde + NADH + H+ (R01773, EC 1.1.1.3). Catalysed by bifunctional aspartokinase / homoserine dehydrogenase 1: thrA; bifunctional aspartokinase / homoserine dehydrogenase 2: metL. Alternatively: L-Homoserine + NADP+ <=> L-Aspartate 4-semialdehyde + NADPH + H+ (R01775, EC 1.1.1.3). Catalysed by bifunctional aspartokinase / homoserine dehydrogenase 1: thrA; bifunctional aspartokinase / homoserine dehydrogenase 2: metL.
4. L-Homoserine <=> O-Succinyl-L-homoserine. Succinyl-CoA + L-Homoserine <=> CoA + O-Succinyl-L-homoserine (R01777, EC 2.3.1.46). Catalysed by homoserine O-succinyltransferase/O-acetyltransferase: metA (XNC1_3973).
5. O-Succinyl-L-homoserine <=> L-Cystathionine. O-Succinyl-L-homoserine + L-Cysteine <=> L-Cystathionine + Succinate (R03260, EC 2.5.1.48). Catalysed by cystathionine gamma-synthase: metB (XNC1_0227).
6. From the product of step 3: L-Homoserine <=> O-Phospho-L-homoserine. ATP + L-Homoserine <=> ADP + O-Phospho-L-homoserine (R01771, EC 2.7.1.39). Catalysed by homoserine kinase: thrB (XNC1_0693).
7. O-Phospho-L-homoserine <=> L-Cystathionine. Reaction R13363. No gene is listed for this step.
8. L-Cystathionine <=> L-Homocysteine. L-Cystathionine + H2O <=> L-Homocysteine + Ammonia + Pyruvate (R01286, EC 4.4.1.13). Catalysed by cysteine-S-conjugate beta-lyase: metC (XNC1_3762).
9. L-Homocysteine <=> L-Methionine. 5-Methyltetrahydropteroyltri-L-glutamate + L-Homocysteine <=> Tetrahydropteroyltri-L-glutamate + L-Methionine (R04405, EC 2.1.1.14). Catalysed by 5-methyltetrahydropteroyltriglutamate--homocysteine methyltransferase: metE (XNC1_3892).

Phenylacetate degradation, phenylaxetate => acetyl-CoA/succinyl-CoA (module M00878, complete in this genome)
1. Phenylacetic acid <=> Phenylacetyl-CoA. ATP + Phenylacetic acid + CoA <=> AMP + Diphosphate + Phenylacetyl-CoA (R02539, EC 6.2.1.30). Catalysed by phenylacetate-CoA ligase: paaK (XNC1_4627).
2. Phenylacetyl-CoA <=> 2-(1,2-Epoxy-1,2-dihydrophenyl)acetyl-CoA. Phenylacetyl-CoA + Oxygen + NADPH + H+ <=> 2-(1,2-Epoxy-1,2-dihydrophenyl)acetyl-CoA + H2O + NADP+ (R09838, EC 1.14.13.149). Catalysed by ring-1,2-phenylacetyl-CoA epoxidase subunit PaaA: paaA (XNC1_4616); ring-1,2-phenylacetyl-CoA epoxidase subunit PaaB: paaB (XNC1_4617); ring-1,2-phenylacetyl-CoA epoxidase subunit PaaC: paaC (XNC1_4618); ring-1,2-phenylacetyl-CoA epoxidase subunit PaaD: paaD (XNC1_4619); ring-1,2-phenylacetyl-CoA epoxidase subunit PaaE: paaE (XNC1_4620).
3. 2-(1,2-Epoxy-1,2-dihydrophenyl)acetyl-CoA <=> 2-Oxepin-2(3H)-ylideneacetyl-CoA (R09837, EC 5.3.3.18). Catalysed by 2-(1,2-epoxy-1,2-dihydrophenyl)acetyl-CoA isomerase: paaG (XNC1_4622).
4. 2-Oxepin-2(3H)-ylideneacetyl-CoA <=> 3-Oxo-5,6-dehydrosuberyl-CoA semialdehyde. 2-Oxepin-2(3H)-ylideneacetyl-CoA + H2O <=> 3-Oxo-5,6-dehydrosuberyl-CoA semialdehyde (R09836, EC 3.3.2.12). Catalysed by oxepin-CoA hydrolase / 3-oxo-5,6-dehydrosuberyl-CoA semialdehyde dehydrogenase: maoC (XNC1_4614).
5. 3-Oxo-5,6-dehydrosuberyl-CoA semialdehyde <=> 3-Oxo-5,6-dehydrosuberyl-CoA. 3-Oxo-5,6-dehydrosuberyl-CoA semialdehyde + NADP+ + H2O <=> 3-Oxo-5,6-dehydrosuberyl-CoA + NADPH + H+ (R09820, EC 1.2.1.91). Catalysed by oxepin-CoA hydrolase / 3-oxo-5,6-dehydrosuberyl-CoA semialdehyde dehydrogenase: maoC.
6. 3-Oxo-5,6-dehydrosuberyl-CoA <=> 5-Carboxy-2-pentenoyl-CoA. 3-Oxo-5,6-dehydrosuberyl-CoA + CoA <=> 5-Carboxy-2-pentenoyl-CoA + Acetyl-CoA (R09839, EC 2.3.1.223). Catalysed by 3-oxo-5,6-didehydrosuberyl-CoA/3-oxoadipyl-CoA thiolase: paaJ (XNC1_4626); 2-(1,2-epoxy-1,2-dihydrophenyl)acetyl-CoA isomerase: paaG.
7. 5-Carboxy-2-pentenoyl-CoA <=> (3S)-3-Hydroxyadipyl-CoA. 5-Carboxy-2-pentenoyl-CoA + H2O <=> (3S)-3-Hydroxyadipyl-CoA (R06942, EC 4.2.1.17). Catalysed by enoyl-CoA hydratase: paaF; 3-hydroxyacyl-CoA dehydrogenase / enoyl-CoA hydratase / 3-hydroxybutyryl-CoA epimerase: fadJ; 3-hydroxyacyl-CoA dehydrogenase / enoyl-CoA hydratase / 3-hydroxybutyryl-CoA epimerase / enoyl-CoA isomerase: fadB.
8. (3S)-3-Hydroxyadipyl-CoA <=> 3-Oxoadipyl-CoA. (3S)-3-Hydroxyadipyl-CoA + NAD+ <=> 3-Oxoadipyl-CoA + NADH + H+ (R06941, EC 1.1.1.157, 1.1.1.35). Catalysed by 3-hydroxybutyryl-CoA dehydrogenase: xcnB (XNC1_1710), paaH (XNC1_4623); 3-hydroxyacyl-CoA dehydrogenase / enoyl-CoA hydratase / 3-hydroxybutyryl-CoA epimerase: fadJ; 3-hydroxyacyl-CoA dehydrogenase / enoyl-CoA hydratase / 3-hydroxybutyryl-CoA epimerase / enoyl-CoA isomerase: fadB.
9. 3-Oxoadipyl-CoA <=> Succinyl-CoA. Succinyl-CoA + Acetyl-CoA <=> CoA + 3-Oxoadipyl-CoA (R00829, EC 2.3.1.16, 2.3.1.174). Catalysed by acetyl-CoA acyltransferase: fadI, fadA; 3-oxo-5,6-didehydrosuberyl-CoA/3-oxoadipyl-CoA thiolase: paaJ.

Thiamine biosynthesis, prokaryotes, AIR (+ DXP/tyrosine) => TMP/TPP (module M00127, complete in this genome)
1. Sulfur-carrier protein <=> Adenylyl-[sulfur-carrier protein]. Sulfur-carrier protein + ATP <=> Adenylyl-[sulfur-carrier protein] + Diphosphate (R07459, EC 2.7.7.73). Catalysed by sulfur carrier protein ThiS adenylyltransferase: thiF (XNC1_0584).
2. Adenylyl-[sulfur-carrier protein] <=> Thiocarboxy-[sulfur-carrier protein]. [Enzyme]-S-sulfanylcysteine + Adenylyl-[sulfur-carrier protein] + Reduced acceptor <=> AMP + Thiocarboxy-[sulfur-carrier protein] + [Enzyme]-cysteine + Acceptor (R07461, EC 2.8.1.4). Catalysed by tRNA uracil 4-sulfurtransferase: thiI (XNC1_0999).
3. New starting compound: L-Tyrosine <=> Iminoglycine. L-Tyrosine + S-Adenosyl-L-methionine + Reduced acceptor <=> Iminoglycine + 4-Cresol + 5'-Deoxyadenosine + L-Methionine + Acceptor (R10246, EC 4.1.99.19). Catalysed by 2-iminoacetate synthase: thiH (XNC1_0581).
4. 1-Deoxy-D-xylulose 5-phosphate + Iminoglycine + Thiocarboxy-[sulfur-carrier protein] <=> 2-[(2R,5Z)-2-Carboxy-4-methylthiazol-5(2H)-ylidene]ethyl phosphate. 1-Deoxy-D-xylulose 5-phosphate + Iminoglycine + Thiocarboxy-[sulfur-carrier protein] <=> 2-[(2R,5Z)-2-Carboxy-4-methylthiazol-5(2H)-ylidene]ethyl phosphate + Sulfur-carrier protein + 2 H2O (R10247, EC 2.8.1.10). Catalysed by thiazole synthase: thiG (XNC1_0582).
5. 2-[(2R,5Z)-2-Carboxy-4-methylthiazol-5(2H)-ylidene]ethyl phosphate <=> 2-(2-Carboxy-4-methylthiazol-5-yl)ethyl phosphate. Reaction R09977. No gene is listed for this step.
6. New starting compound: Aminoimidazole ribotide <=> 4-Amino-2-methyl-5-(phosphooxymethyl)pyrimidine. Aminoimidazole ribotide + S-Adenosyl-L-methionine <=> 4-Amino-2-methyl-5-(phosphooxymethyl)pyrimidine + 5'-Deoxyadenosine + L-Methionine + Formate + CO (R03472, EC 4.1.99.17). Catalysed by phosphomethylpyrimidine synthase: thiC (XNC1_0586).
7. 4-Amino-2-methyl-5-(phosphooxymethyl)pyrimidine <=> 4-Amino-5-hydroxymethyl-2-methylpyrimidine diphosphate. ATP + 4-Amino-2-methyl-5-(phosphooxymethyl)pyrimidine <=> ADP + 4-Amino-5-hydroxymethyl-2-methylpyrimidine diphosphate (R04509, EC 2.7.4.7). Catalysed by hydroxymethylpyrimidine/phosphomethylpyrimidine kinase: thiD (XNC1_2689).
8. 4-Amino-5-hydroxymethyl-2-methylpyrimidine diphosphate + 2-(2-Carboxy-4-methylthiazol-5-yl)ethyl phosphate <=> Thiamin monophosphate. 4-Amino-5-hydroxymethyl-2-methylpyrimidine diphosphate + 2-(2-Carboxy-4-methylthiazol-5-yl)ethyl phosphate <=> Thiamin monophosphate + Diphosphate + CO2 (R10712, EC 2.5.1.3). Catalysed by thiamine-phosphate pyrophosphorylase: thiE (XNC1_0585).
9. Thiamin monophosphate <=> Thiamin diphosphate. ATP + Thiamin monophosphate <=> ADP + Thiamin diphosphate (R00617, EC 2.7.4.16). Catalysed by thiamine-monophosphate kinase: thiL (XNC1_0767).

Deoxyribonucleotide biosynthesis, ADP/GDP/CDP/UDP => dATP/dGTP/dCTP/dUTP (module M00053, complete in this genome)
1. ADP <=> dADP. dADP + Thioredoxin disulfide + H2O <=> Thioredoxin + ADP (R02017, EC 1.17.4.1). Catalysed by ribonucleoside-diphosphate reductase alpha chain: nrdA (XNC1_2857); ribonucleoside-diphosphate reductase beta chain: nrdB (XNC1_2858).
2. dADP <=> dATP. ATP + dADP <=> ADP + dATP (R01137, EC 2.7.4.6). Catalysed by nucleoside-diphosphate kinase: ndk (XNC1_3311).
3. New starting compound: GDP <=> dGDP. dGDP + Thioredoxin disulfide + H2O <=> GDP + Thioredoxin (R02019, EC 1.17.4.1). Catalysed by ribonucleoside-diphosphate reductase alpha chain: nrdA; ribonucleoside-diphosphate reductase beta chain: nrdB.
4. dGDP <=> dGTP. ATP + dGDP <=> ADP + dGTP (R01857, EC 2.7.4.6). Catalysed by nucleoside-diphosphate kinase: ndk.
5. New starting compound: CDP <=> dCDP. dCDP + Thioredoxin disulfide + H2O <=> Thioredoxin + CDP (R02024, EC 1.17.4.1). Catalysed by ribonucleoside-diphosphate reductase alpha chain: nrdA; ribonucleoside-diphosphate reductase beta chain: nrdB.
6. dCDP <=> dCTP. ATP + dCDP <=> ADP + dCTP (R02326, EC 2.7.4.6). Catalysed by nucleoside-diphosphate kinase: ndk.
7. New starting compound: UDP <=> dUDP. dUDP + Thioredoxin disulfide + H2O <=> Thioredoxin + UDP (R02018, EC 1.17.4.1). Catalysed by ribonucleoside-diphosphate reductase alpha chain: nrdA; ribonucleoside-diphosphate reductase beta chain: nrdB.
8. dUDP <=> dUTP. ATP + dUDP <=> ADP + dUTP (R02331, EC 2.7.4.6). Catalysed by nucleoside-diphosphate kinase: ndk.

Gluconeogenesis, oxaloacetate => fructose-6P (module M00003, complete in this genome)
1. Oxaloacetate <=> Phosphoenolpyruvate. ATP + Oxaloacetate <=> ADP + Phosphoenolpyruvate + CO2 (R00341, EC 4.1.1.49). Catalysed by phosphoenolpyruvate carboxykinase (ATP): pck (XNC1_4596).
2. Phosphoenolpyruvate <=> 2-Phospho-D-glycerate. Reaction R00658 (eno), as in step 9 of module M00001.
3. 2-Phospho-D-glycerate <=> 3-Phospho-D-glycerate. Reaction R01518 (gpmA, ytjC), as in step 8 of module M00001.
4. 3-Phospho-D-glycerate <=> 3-Phospho-D-glyceroyl phosphate. Reaction R01512 (pgk), as in step 7 of module M00001.
5. 3-Phospho-D-glyceroyl phosphate <=> D-Glyceraldehyde 3-phosphate. Reaction R01061 (gapA), as in step 6 of module M00001.
6. D-Glyceraldehyde 3-phosphate <=> Glycerone phosphate. Reaction R01015 (tpiA), as in step 5 of module M00001.
7. Glycerone phosphate + D-Glyceraldehyde 3-phosphate <=> D-Fructose 1,6-bisphosphate. Reaction R01068 (fbaA, fbaB), as in step 4 of module M00001.
8. D-Fructose 1,6-bisphosphate <=> D-Fructose 6-phosphate. D-Fructose 1,6-bisphosphate + H2O <=> D-Fructose 6-phosphate + Orthophosphate (R00762, EC 3.1.3.11). Catalysed by fructose-1,6-bisphosphatase I: fbp (XNC1_0482).

Siroheme biosynthesis, glutamyl-tRNA => siroheme (module M00846, complete in this genome)
1. L-Glutamyl-tRNA(Glu) <=> (S)-4-Amino-5-oxopentanoate. Reaction R04109 (hemA), as in step 2 of module M00121.
2. (S)-4-Amino-5-oxopentanoate <=> 5-Aminolevulinate. Reaction R02272 (hemL), as in step 3 of module M00121.
3. 5-Aminolevulinate <=> Porphobilinogen. Reaction R00036 (hemB), as in step 4 of module M00121.
4. Porphobilinogen <=> Hydroxymethylbilane. Reaction R00084 (hemC), as in step 5 of module M00121.
5. Hydroxymethylbilane <=> Uroporphyrinogen III. Reaction R03165 (hemD), as in step 6 of module M00121.
6. Uroporphyrinogen III <=> Precorrin 2. 2 S-Adenosyl-L-methionine + Uroporphyrinogen III <=> 2 S-Adenosyl-L-homocysteine + Precorrin 2 (R03194, EC 2.1.1.107). Catalysed by uroporphyrin-III C-methyltransferase / precorrin-2 dehydrogenase / sirohydrochlorin ferrochelatase: cysG (XNC1_3857); uroporphyrin-III C-methyltransferase: XNC1_1147; uroporphyrin-III C-methyltransferase: hemX (XNC1_0403).
7. Precorrin 2 <=> Sirohydrochlorin. Precorrin 2 + NAD+ <=> Sirohydrochlorin + NADH + H+ (R03947, EC 1.3.1.76). Catalysed by uroporphyrin-III C-methyltransferase / precorrin-2 dehydrogenase / sirohydrochlorin ferrochelatase: cysG.
8. Sirohydrochlorin <=> Siroheme. Siroheme + 2 H+ <=> Fe2+ + Sirohydrochlorin (R02864, EC 4.99.1.4). Catalysed by uroporphyrin-III C-methyltransferase / precorrin-2 dehydrogenase / sirohydrochlorin ferrochelatase: cysG.

PreQ1 biosynthesis, GTP => 7-Aminomethyl-7-deazaguanine (module M00988, complete in this genome)
1. GTP <=> Formamidopyrimidine nucleoside triphosphate. Reaction R00428 (folE), as in step 1 of module M00126.
2. Formamidopyrimidine nucleoside triphosphate <=> 2,5-Diaminopyrimidine nucleoside triphosphate. Reaction R05046 (folE), as in step 2 of module M00126.
3. 2,5-Diaminopyrimidine nucleoside triphosphate <=> 2,5-Diamino-6-(5'-triphosphoryl-3',4'-trihydroxy-2'-oxopentyl)-amino-4-oxopyrimidine. Reaction R05048 (folE), as in step 3 of module M00126.
4. 2,5-Diamino-6-(5'-triphosphoryl-3',4'-trihydroxy-2'-oxopentyl)-amino-4-oxopyrimidine <=> 7,8-Dihydroneopterin 3'-triphosphate. Reaction R04639 (folE), as in step 4 of module M00126.
5. 7,8-Dihydroneopterin 3'-triphosphate <=> 6-Carboxy-5,6,7,8-tetrahydropterin. 7,8-Dihydroneopterin 3'-triphosphate + H2O <=> 6-Carboxy-5,6,7,8-tetrahydropterin + Acetaldehyde + Triphosphate (R09959, EC 4.1.2.50). Catalysed by 6-pyruvoyltetrahydropterin/6-carboxytetrahydropterin synthase: sscR (XNC1_3861).
6. 6-Carboxy-5,6,7,8-tetrahydropterin <=> 7-Carboxy-7-carbaguanine. 6-Carboxy-5,6,7,8-tetrahydropterin <=> 7-Carboxy-7-carbaguanine + Ammonia (R10002, EC 4.3.99.3). Catalysed by 7-carboxy-7-deazaguanine synthase: ygcF (XNC1_3862).
7. 7-Carboxy-7-carbaguanine <=> 7-Cyano-7-carbaguanine. 2 ATP + Ammonia + 7-Carboxy-7-carbaguanine <=> 2 AMP + 2 Diphosphate + 7-Cyano-7-carbaguanine (R09978, EC 6.3.4.20). Catalysed by 7-cyano-7-deazaguanine synthase: ybaX (XNC1_0974).
8. 7-Cyano-7-carbaguanine <=> 7-Aminomethyl-7-carbaguanine. 7-Aminomethyl-7-carbaguanine + 2 NADP+ <=> 7-Cyano-7-carbaguanine + 2 NADPH + 2 H+ (R07605, EC 1.7.1.13). Catalysed by 7-cyano-7-deazaguanine reductase: XNC1_4019.

Shikimate pathway, phosphoenolpyruvate + erythrose-4P => chorismate (module M00022, complete in this genome)
1. Phosphoenolpyruvate + D-Erythrose 4-phosphate <=> 2-Dehydro-3-deoxy-D-arabino-heptonate 7-phosphate. Phosphoenolpyruvate + D-Erythrose 4-phosphate + H2O <=> 2-Dehydro-3-deoxy-D-arabino-heptonate 7-phosphate + Orthophosphate (R01826, EC 2.5.1.54). Catalysed by 3-deoxy-7-phosphoheptulonate synthase: aroF (XNC1_1274), aroG (XNC1_1424).
2. 2-Dehydro-3-deoxy-D-arabino-heptonate 7-phosphate <=> 3-Dehydroquinate. 2-Dehydro-3-deoxy-D-arabino-heptonate 7-phosphate <=> 3-Dehydroquinate + Orthophosphate (R03083, EC 4.2.3.4). Catalysed by 3-dehydroquinate synthase: aroB (XNC1_0061).
3. 3-Dehydroquinate <=> 3-Dehydroshikimate. 3-Dehydroquinate <=> 3-Dehydroshikimate + H2O (R03084, EC 4.2.1.10). Catalysed by 3-dehydroquinate dehydratase II: aroQ (XNC1_0793).
4. 3-Dehydroshikimate <=> Shikimate. Shikimate + NADP+ <=> 3-Dehydroshikimate + NADPH + H+ (R02413, EC 1.1.1.25). Catalysed by shikimate dehydrogenase: aroE (XNC1_0354).
5. Shikimate <=> Shikimate 3-phosphate. ATP + Shikimate <=> ADP + Shikimate 3-phosphate (R02412, EC 2.7.1.71). Catalysed by shikimate kinase: aroK (XNC1_0062), aroL (XNC1_1257).
6. Shikimate 3-phosphate <=> 5-O-(1-Carboxyvinyl)-3-phosphoshikimate. Phosphoenolpyruvate + Shikimate 3-phosphate <=> Orthophosphate + 5-O-(1-Carboxyvinyl)-3-phosphoshikimate (R03460, EC 2.5.1.19). Catalysed by 3-phosphoshikimate 1-carboxyvinyltransferase: aroA (XNC1_1563), aroA (XNC1_3578).
7. 5-O-(1-Carboxyvinyl)-3-phosphoshikimate <=> Chorismate. 5-O-(1-Carboxyvinyl)-3-phosphoshikimate <=> Chorismate + Orthophosphate (R01714, EC 4.2.3.5). Catalysed by chorismate synthase: aroC (XNC1_3183).

Pyridoxal phosphate biosynthesis, erythrose-4P => pyridoxal-P (module M00124, complete in this genome)
1. D-Erythrose 4-phosphate <=> 4-Phospho-D-erythronate. D-Erythrose 4-phosphate + NAD+ + H2O <=> 4-Phospho-D-erythronate + NADH + H+ (R01825, EC 1.2.1.72). Catalysed by D-erythrose 4-phosphate dehydrogenase: epd (XNC1_3027).
2. 4-Phospho-D-erythronate <=> 2-Oxo-3-hydroxy-4-phosphobutanoate. 4-Phospho-D-erythronate + NAD+ <=> 2-Oxo-3-hydroxy-4-phosphobutanoate + NADH + H+ (R04210, EC 1.1.1.290). Catalysed by erythronate-4-phosphate dehydrogenase: pdxB (XNC1_3168).
3. 2-Oxo-3-hydroxy-4-phosphobutanoate <=> O-Phospho-4-hydroxy-L-threonine. O-Phospho-4-hydroxy-L-threonine + 2-Oxoglutarate <=> 2-Oxo-3-hydroxy-4-phosphobutanoate + L-Glutamate (R05085, EC 2.6.1.52). Catalysed by phosphoserine aminotransferase: serC (XNC1_1562).
4. O-Phospho-4-hydroxy-L-threonine <=> 2-Amino-3-oxo-4-phosphonooxybutyrate. O-Phospho-4-hydroxy-L-threonine + NAD+ <=> 2-Amino-3-oxo-4-phosphonooxybutyrate + NADH + H+ (R05681, EC 1.1.1.262). Catalysed by 4-hydroxythreonine-4-phosphate dehydrogenase: pdxA (XNC1_4064).
5. 2-Amino-3-oxo-4-phosphonooxybutyrate <=> 3-Amino-2-oxopropyl phosphate. 2-Amino-3-oxo-4-phosphonooxybutyrate <=> 3-Amino-2-oxopropyl phosphate + CO2 (R07406, EC 1.1.1.262). Catalysed by 4-hydroxythreonine-4-phosphate dehydrogenase: pdxA.
6. 3-Amino-2-oxopropyl phosphate <=> Pyridoxine phosphate. 3-Amino-2-oxopropyl phosphate + 1-Deoxy-D-xylulose 5-phosphate <=> Pyridoxine phosphate + Orthophosphate + 2 H2O (R05838, EC 2.6.99.2). Catalysed by pyridoxine 5-phosphate synthase: pdxJ (XNC1_3276).
7. Pyridoxine phosphate <=> Pyridoxal phosphate. Pyridoxine phosphate + Oxygen <=> Hydrogen peroxide + Pyridoxal phosphate (R00278, EC 1.4.3.5). Catalysed by pyridoxamine 5'-phosphate oxidase: XNC1_0697, pdxH (XNC1_1887).

UDP-MurNAc biosynthesis, Fru-6P => UDP-MurNAc (module M00995, complete in this genome)
1. D-Fructose 6-phosphate <=> D-Glucosamine 6-phosphate. L-Glutamine + D-Fructose 6-phosphate <=> L-Glutamate + D-Glucosamine 6-phosphate (R00768, EC 2.6.1.16). Catalysed by glutamine---fructose-6-phosphate transaminase (isomerizing): glmS (XNC1_0022).
2. D-Glucosamine 6-phosphate <=> alpha-D-Glucosamine 1-phosphate. alpha-D-Glucosamine 1-phosphate <=> D-Glucosamine 6-phosphate (R02060, EC 5.4.2.10). Catalysed by phosphoglucosamine mutase: glmM (XNC1_0500).
3. alpha-D-Glucosamine 1-phosphate <=> N-Acetyl-alpha-D-glucosamine 1-phosphate. Acetyl-CoA + alpha-D-Glucosamine 1-phosphate <=> CoA + N-Acetyl-alpha-D-glucosamine 1-phosphate (R05332, EC 2.3.1.157). Catalysed by bifunctional UDP-N-acetylglucosamine pyrophosphorylase / glucosamine-1-phosphate N-acetyltransferase: glmU (XNC1_0023).
4. N-Acetyl-alpha-D-glucosamine 1-phosphate <=> UDP-N-acetyl-alpha-D-glucosamine. UTP + N-Acetyl-alpha-D-glucosamine 1-phosphate <=> Diphosphate + UDP-N-acetyl-alpha-D-glucosamine (R00416, EC 2.7.7.23). Catalysed by bifunctional UDP-N-acetylglucosamine pyrophosphorylase / glucosamine-1-phosphate N-acetyltransferase: glmU.
5. UDP-N-acetyl-alpha-D-glucosamine <=> UDP-N-acetyl-3-(1-carboxyvinyl)-D-glucosamine. Phosphoenolpyruvate + UDP-N-acetyl-alpha-D-glucosamine <=> UDP-N-acetyl-3-(1-carboxyvinyl)-D-glucosamine + Orthophosphate (R00660, EC 2.5.1.7). Catalysed by UDP-N-acetylglucosamine 1-carboxyvinyltransferase: murA (XNC1_4183).
6. UDP-N-acetyl-3-(1-carboxyvinyl)-D-glucosamine <=> UDP-N-acetylmuramate. UDP-N-acetylmuramate + NAD+ <=> UDP-N-acetyl-3-(1-carboxyvinyl)-D-glucosamine + NADH + H+ (R03191, EC 1.3.1.98). Catalysed by UDP-N-acetylmuramate dehydrogenase: murB (XNC1_0287). Alternatively: UDP-N-acetylmuramate + NADP+ <=> UDP-N-acetyl-3-(1-carboxyvinyl)-D-glucosamine + NADPH + H+ (R03192, EC 1.3.1.98). Catalysed by UDP-N-acetylmuramate dehydrogenase: murB.

Methylcitrate cycle (module M00982, complete in this genome)
1. Oxaloacetate + Propanoyl-CoA <=> 2-Methylcitrate. 2-Methylcitrate + CoA <=> Propanoyl-CoA + Oxaloacetate + H2O (R00931, EC 2.3.3.5). Catalysed by 2-methylcitrate synthase: prpC.
2. 2-Methylcitrate <=> 2-Methyl-trans-aconitate. Reaction R11263. No gene is listed for this step.
3. 2-Methyl-trans-aconitate <=> (Z)-But-2-ene-1,2,3-tricarboxylate. Reaction R11264. No gene is listed for this step.
* Alternative to steps 2-3: 2-Methylcitrate <=> (Z)-But-2-ene-1,2,3-tricarboxylate. 2-Methylcitrate <=> (Z)-But-2-ene-1,2,3-tricarboxylate + H2O (R04424, EC 4.2.1.79). Catalysed by 2-methylcitrate dehydratase: prpD (XNC1_1228).
4. (Z)-But-2-ene-1,2,3-tricarboxylate <=> (2S,3R)-3-Hydroxybutane-1,2,3-tricarboxylate. (2S,3R)-3-Hydroxybutane-1,2,3-tricarboxylate <=> (Z)-But-2-ene-1,2,3-tricarboxylate + H2O (R04425, EC 4.2.1.99). Catalysed by aconitate hydratase 2 / 2-methylisocitrate dehydratase: acnB; aconitate hydratase A / 2-methylisocitrate dehydratase: acnA.
5. (2S,3R)-3-Hydroxybutane-1,2,3-tricarboxylate <=> Succinate. (2S,3R)-3-Hydroxybutane-1,2,3-tricarboxylate <=> Pyruvate + Succinate (R00409, EC 4.1.3.30). Catalysed by isocitrate/methylisocitrate lyase: aceA (XNC1_3949); methylisocitrate lyase: prpB (XNC1_1230).
6. Succinate <=> Fumarate. Reaction R02164 (sdhA, sdhB, sdhC, sdhD, frdA, frdB, frdC, frdD), as in step 8 of module M00009.
7. Fumarate <=> (S)-Malate. Reaction R01082 (fumC), as in step 9 of module M00009.
8. (S)-Malate <=> Oxaloacetate. Reaction R00342 (mdh), as in step 10 of module M00009.

Tryptophan biosynthesis, chorismate => tryptophan (module M00023, complete in this genome)
1. Chorismate <=> Anthranilate. Chorismate + Ammonia <=> Anthranilate + Pyruvate + H2O (R00985, EC 4.1.3.27). Catalysed by anthranilate synthase component I: trpE (XNC1_2433); anthranilate synthase component II: trpG (XNC1_2434); anthranilate synthase/phosphoribosyltransferase: trpD (XNC1_2435). Alternatively: Chorismate + L-Glutamine <=> Anthranilate + Pyruvate + L-Glutamate (R00986, EC 4.1.3.27). Catalysed by anthranilate synthase component I: trpE; anthranilate synthase component II: trpG; anthranilate synthase/phosphoribosyltransferase: trpD.
2. Anthranilate <=> N-(5-Phospho-D-ribosyl)anthranilate. N-(5-Phospho-D-ribosyl)anthranilate + Diphosphate <=> Anthranilate + 5-Phospho-alpha-D-ribose 1-diphosphate (R01073, EC 2.4.2.18). Catalysed by anthranilate synthase/phosphoribosyltransferase: trpD.
3. N-(5-Phospho-D-ribosyl)anthranilate <=> 1-(2-Carboxyphenylamino)-1-deoxy-D-ribulose 5-phosphate (R03509, EC 5.3.1.24). Catalysed by indole-3-glycerol phosphate synthase / phosphoribosylanthranilate isomerase: trpC (XNC1_2436); phosphoribosyl isomerase A: XNC1_2201.
4. 1-(2-Carboxyphenylamino)-1-deoxy-D-ribulose 5-phosphate <=> Indoleglycerol phosphate. 1-(2-Carboxyphenylamino)-1-deoxy-D-ribulose 5-phosphate <=> Indoleglycerol phosphate + CO2 + H2O (R03508, EC 4.1.1.48). Catalysed by indole-3-glycerol phosphate synthase / phosphoribosylanthranilate isomerase: trpC.
5. Indoleglycerol phosphate <=> L-Tryptophan. L-Serine + Indoleglycerol phosphate <=> L-Tryptophan + D-Glyceraldehyde 3-phosphate + H2O (R02722, EC 4.2.1.20). Catalysed by tryptophan synthase alpha chain: trpA (XNC1_2438); tryptophan synthase beta chain: trpB (XNC1_2437).

De novo pyrimidine biosynthesis, glutamine (+ PRPP) => UMP (module M00051, complete in this genome)
1. L-Glutamine <=> Carbamoyl phosphate. 2 ATP + L-Glutamine + HCO3- + H2O <=> 2 ADP + Orthophosphate + L-Glutamate + Carbamoyl phosphate (R00575, EC 6.3.5.5). Catalysed by carbamoyl-phosphate synthase large subunit: carB (XNC1_3796); carbamoyl-phosphate synthase small subunit: carA (XNC1_3795).
2. Carbamoyl phosphate <=> N-Carbamoyl-L-aspartate. Carbamoyl phosphate + L-Aspartate <=> Orthophosphate + N-Carbamoyl-L-aspartate (R01397, EC 2.1.3.2). Catalysed by aspartate carbamoyltransferase catalytic subunit: pyrB (XNC1_0535); aspartate carbamoyltransferase regulatory subunit: pyrI (XNC1_0524).
3. N-Carbamoyl-L-aspartate <=> (S)-Dihydroorotate. (S)-Dihydroorotate + H2O <=> N-Carbamoyl-L-aspartate (R01993, EC 3.5.2.3). Catalysed by dihydroorotase: pyrC (XNC1_1634).
4. (S)-Dihydroorotate <=> Orotate. (S)-Dihydroorotate + Quinone <=> Orotate + Hydroquinone (R01868, EC 1.3.5.2). Catalysed by dihydroorotate dehydrogenase: pyrD (XNC1_1591).
5. Orotate + 5-Phospho-alpha-D-ribose 1-diphosphate <=> Orotidine 5'-phosphate. Orotidine 5'-phosphate + Diphosphate <=> Orotate + 5-Phospho-alpha-D-ribose 1-diphosphate (R01870, EC 2.4.2.10). Catalysed by orotate phosphoribosyltransferase: pyrE (XNC1_0180).
6. Orotidine 5'-phosphate <=> UMP. Orotidine 5'-phosphate <=> UMP + CO2 (R00965, EC 4.1.1.23). Catalysed by orotidine-5'-phosphate decarboxylase: pyrF (XNC1_2410).

Glyoxylate cycle (module M00012, complete in this genome)
1. Acetyl-CoA + Oxaloacetate <=> Citrate. Reaction R00351 (gltA, prpC), as in step 1 of module M00009.
2. Citrate <=> cis-Aconitate. Reaction R01325 (acnA, acnB), as in step 2 of module M00009.
3. cis-Aconitate <=> Isocitrate. Reaction R01900 (acnA, acnB), as in step 2 of module M00009.
4. Isocitrate <=> Glyoxylate. Isocitrate <=> Succinate + Glyoxylate (R00479, EC 4.1.3.1). Catalysed by isocitrate/methylisocitrate lyase: aceA.
5. Acetyl-CoA + Glyoxylate <=> (S)-Malate. (S)-Malate + CoA <=> Acetyl-CoA + H2O + Glyoxylate (R00472, EC 2.3.3.9). Catalysed by malate synthase: aceB (XNC1_3950).
6. (S)-Malate <=> Oxaloacetate. Reaction R00342 (mdh), as in step 10 of module M00009.

Und-P-alpha-L-Ara4N biosynthesis, UDP-Glc => UDP-L-Ara4FN => Und-P-alpha-L-Ara4N (module M00761, complete in this genome)
1. UDP-glucose <=> UDP-glucuronate. UDP-glucose + H2O + 2 NAD+ <=> UDP-glucuronate + 2 NADH + 2 H+ (R00286, EC 1.1.1.22). Catalysed by UDPglucose 6-dehydrogenase: XNC1_2487.
2. UDP-glucuronate <=> UDP-L-Ara4O. UDP-glucuronate + NAD+ <=> UDP-L-Ara4O + CO2 + NADH + H+ (R07658, EC 1.1.1.305). Catalysed by UDP-4-amino-4-deoxy-L-arabinose formyltransferase / UDP-glucuronic acid dehydrogenase (UDP-4-keto-hexauronic acid decarboxylating): pbgP3 (XNC1_1837).
3. UDP-L-Ara4O <=> UDP-L-Ara4N. UDP-L-Ara4O + L-Glutamate <=> UDP-L-Ara4N + 2-Oxoglutarate (R07659, EC 2.6.1.87). Catalysed by UDP-4-amino-4-deoxy-L-arabinose-oxoglutarate aminotransferase: pgbP1 (XNC1_1835).
4. UDP-L-Ara4N <=> UDP-L-Ara4FN. 10-Formyltetrahydrofolate + UDP-L-Ara4N <=> Tetrahydrofolate + UDP-L-Ara4FN (R07660, EC 2.1.2.13). Catalysed by UDP-4-amino-4-deoxy-L-arabinose formyltransferase / UDP-glucuronic acid dehydrogenase (UDP-4-keto-hexauronic acid decarboxylating): pbgP3.
5. UDP-L-Ara4FN <=> Undecaprenyl phosphate alpha-L-Ara4FN. UDP-L-Ara4FN + di-trans,poly-cis-Undecaprenyl phosphate <=> Undecaprenyl phosphate alpha-L-Ara4FN + UDP (R07661, EC 2.4.2.53). Catalysed by undecaprenyl-phosphate 4-deoxy-4-formamido-L-arabinose transferase: pbgP2 (XNC1_1836).
6. Undecaprenyl phosphate alpha-L-Ara4FN <=> Undecaprenyl phosphate alpha-L-Ara4N. Undecaprenyl phosphate alpha-L-Ara4FN + H2O <=> Undecaprenyl phosphate alpha-L-Ara4N + Formate (R07662, EC 3.5.1.-). Catalysed by undecaprenyl phosphate-alpha-L-ara4FN deformylase: pbgP4 (XNC1_1838).

Pyrimidine deoxyribonucleotide biosynthesis, UDP => dTTP (module M00938, complete in this genome)
1. UDP <=> dUDP. Reaction R02018 (nrdA, nrdB), as in step 7 of module M00053.
2. dUDP <=> dUTP. Reaction R02331 (ndk), as in step 8 of module M00053.
3. dUTP <=> dUMP. dUTP + H2O <=> dUMP + Diphosphate (R02100, EC 3.6.1.23). Catalysed by dUTP diphosphatase: dut (XNC1_0178).
4. dUMP <=> dTMP. dUMP + 5,10-Methylenetetrahydrofolate <=> Dihydrofolate + dTMP (R02101, EC 2.1.1.45). Catalysed by thymidylate synthase: thyA (XNC1_4048).
5. dTMP <=> dTDP. ATP + dTMP <=> ADP + dTDP (R02094, EC 2.7.4.9). Catalysed by dTMP kinase: tmk (XNC1_2730).
6. dTDP <=> dTTP. ATP + dTDP <=> ADP + dTTP (R02093, EC 2.7.4.6). Catalysed by nucleoside-diphosphate kinase: ndk.

Ornithine biosynthesis, glutamate => ornithine (module M00028, complete in this genome)
1. L-Glutamate <=> N-Acetyl-L-glutamate. Acetyl-CoA + L-Glutamate <=> CoA + N-Acetyl-L-glutamate (R00259, EC 2.3.1.1). Catalysed by amino-acid N-acetyltransferase: argA (XNC1_4034).
2. N-Acetyl-L-glutamate <=> N-Acetyl-L-glutamate 5-phosphate. ATP + N-Acetyl-L-glutamate <=> ADP + N-Acetyl-L-glutamate 5-phosphate (R02649, EC 2.7.2.8). Catalysed by acetylglutamate kinase: argB (XNC1_0269).
3. N-Acetyl-L-glutamate 5-phosphate <=> N-Acetyl-L-glutamate 5-semialdehyde. N-Acetyl-L-glutamate 5-semialdehyde + Orthophosphate + NADP+ <=> N-Acetyl-L-glutamate 5-phosphate + NADPH + H+ (R03443, EC 1.2.1.38). Catalysed by N-acetyl-gamma-glutamyl-phosphate reductase: argC (XNC1_0268).
4. N-Acetyl-L-glutamate 5-semialdehyde <=> N-Acetylornithine. N-Acetylornithine + 2-Oxoglutarate <=> N-Acetyl-L-glutamate 5-semialdehyde + L-Glutamate (R02283, EC 2.6.1.11). Catalysed by acetylornithine/N-succinyldiaminopimelate aminotransferase: argD.
5. N-Acetylornithine <=> L-Ornithine. N-Acetylornithine + H2O <=> Acetate + L-Ornithine (R00669, EC 3.5.1.16). Catalysed by acetylornithine deacetylase: argE (XNC1_0267).

Guanine ribonucleotide biosynthesis, IMP => GDP,GTP (module M00050, complete in this genome)
1. IMP <=> Xanthosine 5'-phosphate. IMP + NAD+ + H2O <=> Xanthosine 5'-phosphate + NADH + H+ (R01130, EC 1.1.1.205). Catalysed by IMP dehydrogenase: guaB (XNC1_1955).
2. Xanthosine 5'-phosphate <=> GMP. ATP + Xanthosine 5'-phosphate + Ammonia <=> AMP + Diphosphate + GMP (R01230, EC 6.3.5.2). Catalysed by GMP synthase (glutamine-hydrolysing): guaA (XNC1_1954), XNC1_2290. Alternatively: ATP + Xanthosine 5'-phosphate + L-Glutamine + H2O <=> AMP + Diphosphate + GMP + L-Glutamate (R01231, EC 6.3.5.2). Catalysed by GMP synthase (glutamine-hydrolysing): guaA, XNC1_2290.
3. GMP <=> GDP. ATP + GMP <=> ADP + GDP (R00332, EC 2.7.4.8). Catalysed by guanylate kinase: gmk (XNC1_4510).
4. GDP <=> GTP. ATP + GDP <=> ADP + GTP (R00330, EC 2.7.4.6). Catalysed by nucleoside-diphosphate kinase: ndk.

Pyrimidine ribonucleotide biosynthesis, UMP => UDP/UTP,CDP/CTP (module M00052, complete in this genome)
1. UMP <=> UDP. ATP + UMP <=> ADP + UDP (R00158, EC 2.7.4.22). Catalysed by uridylate kinase: pyrH (XNC1_4005).
2. UDP <=> UTP. ATP + UDP <=> ADP + UTP (R00156, EC 2.7.4.6). Catalysed by nucleoside-diphosphate kinase: ndk.
3. UTP <=> CTP. ATP + UTP + Ammonia <=> ADP + Orthophosphate + CTP (R00571, EC 6.3.4.2). Catalysed by CTP synthase: pyrG (XNC1_0879). Alternatively: ATP + UTP + L-Glutamine + H2O <=> ADP + Orthophosphate + CTP + L-Glutamate (R00573, EC 6.3.4.2). Catalysed by CTP synthase: pyrG.
4. CTP <=> CDP. ATP + CDP <=> ADP + CTP (R00570, EC 2.7.4.6). Catalysed by nucleoside-diphosphate kinase: ndk.

ADP-LDmanHep biosynthesis, sedoheptulose-7P => ADP-LDmanHep (module M00064, complete in this genome)
1. Sedoheptulose 7-phosphate <=> D-glycero-beta-D-manno-Heptose 7-phosphate (R05645, EC 5.3.1.28). Catalysed by D-sedoheptulose 7-phosphate isomerase: lpcA (XNC1_3040).
2. D-glycero-beta-D-manno-Heptose 7-phosphate <=> D-glycero-beta-D-manno-Heptose 1,7-bisphosphate. ATP + D-glycero-beta-D-manno-Heptose 7-phosphate <=> ADP + D-glycero-beta-D-manno-Heptose 1,7-bisphosphate (R05646, EC 2.7.1.167). Catalysed by D-beta-D-heptose 7-phosphate kinase / D-beta-D-heptose 1-phosphate adenosyltransferase: rfaE (XNC1_4084).
3. D-glycero-beta-D-manno-Heptose 1,7-bisphosphate <=> D-glycero-beta-D-manno-Heptose 1-phosphate. D-glycero-beta-D-manno-Heptose 1,7-bisphosphate + H2O <=> D-glycero-beta-D-manno-Heptose 1-phosphate + Orthophosphate (R05647, EC 3.1.3.82). Catalysed by D-glycero-D-manno-heptose 1,7-bisphosphate phosphatase: gmhB (XNC1_3978).
